# Cardiolipin Biosynthesis CL(10:0/13:0/i-18:0/23:0) (SMP0177372)

Organism: Homo sapiens
Category: Metabolite Pathway / Metabolic

## Description
Cardiolipin (CL) is an important component of the inner mitochondrial membrane where it constitutes about 20% of the total lipid composition. It is essential for the optimal function of numerous enzymes that are involved in mitochondrial energy metabolism (Wikipedia). Cardiolipin biosynthesis occurs mainly in the mitochondria, but there also exists an alternative synthesis route for CDP-diacylglycerol that takes place in the endoplasmic reticulum. This second route may supplement this pathway. All membrane-localized enzymes are coloured dark green in the image. First, dihydroxyacetone phosphate (or glycerone phosphate) from glycolysis is used by the cytosolic enzyme glycerol-3-phosphate dehydrogenase [NAD(+)] to synthesize sn-glycerol 3-phosphate. Second, the mitochondrial outer membrane enzyme glycerol-3-phosphate acyltransferase esterifies an acyl-group to the sn-1 position of sn-glycerol 3-phosphate to form 1-acyl-sn-glycerol 3-phosphate (lysophosphatidic acid or LPA). Third, the enzyme 1-acyl-sn-glycerol-3-phosphate acyltransferase converts LPA into phosphatidic acid (PA or 1,2-diacyl-sn-glycerol 3-phosphate) by esterifying an acyl-group to the sn-2 position of the glycerol backbone. PA is then transferred to the inner mitochondrial membrane to continue cardiolipin synthesis. Fourth, magnesium-dependent phosphatidate cytidylyltransferase catalyzes the conversion of PA into CDP-diacylglycerol. Fifth, CDP-diacylglycerol--glycerol-3-phosphate 3-phosphatidyltransferase synthesizes phosphatidylglycerophosphate (PGP). Sixth, phosphatidylglycerophosphatase and protein-tyrosine phosphatase dephosphorylates PGP to form phosphatidylglycerol (PG). Last, cardiolipin synthase catalyzes the synthesis of cardiolipin by transferring a phosphatidyl group from a second CDP-diacylglycerol to PG. It requires a divalent metal cation cofactor.

## References
PMID 16678169, PMID 21173190, PMID 22409430, PMID 16460752, PMID 24549054, PMID 7772607, PMID 14702039, PMID 17974005